Metabolic pathways - Corynebacterium testudinoris (part 5 of 6)
KEGG pathway cted01100
Organism: Corynebacterium testudinoris (Prokaryotes > Bacteria > Actinomycetota > Corynebacterium)
The steps and any description are KEGG's general ones. This genome's genes are matched to them by orthology.

## Further reactions
* Propanoyl-CoA <=> Propanoyl phosphate. Propanoyl-CoA + Orthophosphate <=> Propanoyl phosphate + CoA (R00921, EC 2.3.1.8). Catalysed by phosphate acetyltransferase: pta.
* 2-Chloro-3-oxoadipate <=> 2,5-Dichloro-4-oxohex-2-enedioate. 2,5-Dichloro-4-oxohex-2-enedioate + 2 NADH + 2 H+ <=> 2-Chloro-3-oxoadipate + Hydrochloric acid + 2 NAD+ (R06848, EC 1.3.1.32). Catalysed by maleylacetate reductase: CTEST_02395.
* Fumarate <=> L-Aspartate. L-Aspartate <=> Fumarate + Ammonia (R00490, EC 4.3.1.1). Catalysed by aspartate ammonia-lyase: aspA (CTEST_06665).
* L-Glutamate <=> L-Glutamine. L-Glutamine + H2O <=> L-Glutamate + Ammonia (R00256, EC 3.5.1.2, 6.3.5.5). Catalysed by glutaminase: glsA (CTEST_10590); carbamoyl-phosphate synthase large subunit: carB; carbamoyl-phosphate synthase small subunit: carA; phosphoribosylformylglycinamidine synthase subunit PurQ / glutaminase: purQ.
* L-Glutamate <=> D-Glutamate (R00260, EC 5.1.1.3). Catalysed by glutamate racemase: murI (CTEST_10740).
* 2-Oxoglutarate <=> L-Glutamate. 2 L-Glutamate + NADP+ <=> L-Glutamine + 2-Oxoglutarate + NADPH + H+ (R00114, EC 1.4.1.13). Catalysed by glutamate synthase (NADPH) large chain: gltB; glutamate synthase (NADPH) small chain: gltD.
* L-Glutamate <=> (S)-1-Pyrroline-5-carboxylate. (S)-1-Pyrroline-5-carboxylate + NAD+ + 2 H2O <=> L-Glutamate + NADH + H+ (R00707, EC 1.2.1.88). Catalysed by RHH-type transcriptional regulator, proline utilization regulon repressor / proline dehydrogenase / delta 1-pyrroline-5-carboxylate dehydrogenase: CTEST_12120.
* 2-Oxoglutarate <=> L-Glutamate. L-Glutamate + NAD+ + H2O <=> 2-Oxoglutarate + Ammonia + NADH + H+ (R00243, EC 1.4.1.3). Catalysed by glutamate dehydrogenase (NAD(P)+): gdhA.
* L-erythro-4-Hydroxyglutamate <=> L-1-Pyrroline-3-hydroxy-5-carboxylate. L-1-Pyrroline-3-hydroxy-5-carboxylate + NAD+ + 2 H2O <=> L-erythro-4-Hydroxyglutamate + NADH + H+ (R04444, EC 1.2.1.88). Catalysed by RHH-type transcriptional regulator, proline utilization regulon repressor / proline dehydrogenase / delta 1-pyrroline-5-carboxylate dehydrogenase: CTEST_12120.
* L-erythro-4-Hydroxyglutamate <=> L-1-Pyrroline-3-hydroxy-5-carboxylate. L-1-Pyrroline-3-hydroxy-5-carboxylate + NADP+ + 2 H2O <=> L-erythro-4-Hydroxyglutamate + NADPH + H+ (R04445, EC 1.2.1.88). Catalysed by RHH-type transcriptional regulator, proline utilization regulon repressor / proline dehydrogenase / delta 1-pyrroline-5-carboxylate dehydrogenase: CTEST_12120.
* L-erythro-4-Hydroxyglutamate <=> L-4-Hydroxyglutamate semialdehyde. L-erythro-4-Hydroxyglutamate + NADH + H+ <=> L-4-Hydroxyglutamate semialdehyde + NAD+ + H2O (R05051, EC 1.2.1.88). Catalysed by RHH-type transcriptional regulator, proline utilization regulon repressor / proline dehydrogenase / delta 1-pyrroline-5-carboxylate dehydrogenase: CTEST_12120.
* Pyridoxine <=> Pyridoxine phosphate. ATP + Pyridoxine <=> ADP + Pyridoxine phosphate (R01909, EC 2.7.1.35). Catalysed by pyridoxine kinase: pdxY (CTEST_09525).
* Acetaldehyde <=> Acetate. Acetaldehyde + NADP+ + H2O <=> Acetate + NADPH + H+ (R00711, EC 1.2.1.-). Catalysed by aldehyde dehydrogenase: aldA (CTEST_12095).
* Acetyl phosphate <=> Acetate. Acetyl phosphate + H2O <=> Acetate + Orthophosphate (R00317, EC 3.6.1.7). Catalysed by acylphosphatase: CTEST_08575.
* Pyruvate <=> Acetyl-CoA. Pyruvate + CoA + NAD+ <=> Acetyl-CoA + CO2 + NADH + H+ (R00209, EC 1.2.1.104). Catalysed by pyruvate dehydrogenase E1 component: aceE (CTEST_09360); dihydrolipoyl dehydrogenase: lpd; pyruvate dehydrogenase E2 component (dihydrolipoyllysine-residue acetyltransferase): aceF (CTEST_09140).
* Pyruvate <=> Acetyl-CoA. Acetyl-CoA + Formate <=> CoA + Pyruvate (R00212, EC 2.3.1.54). Catalysed by formate C-acetyltransferase: pflB (CTEST_06485).
* Pyruvate <=> (R)-Lactate. (R)-Lactate + Acceptor <=> Pyruvate + Reduced acceptor (R00297, EC 1.1.99.6). Catalysed by D-lactate dehydrogenase: CTEST_06500.
* Pyruvate <=> (S)-Lactate. (S)-Lactate + NAD+ <=> Pyruvate + NADH + H+ (R00703, EC 1.1.1.27). Catalysed by L-lactate dehydrogenase: CTEST_01515, ldh (CTEST_12565).
* Pyruvate <=> L-Cysteine. L-Cysteine + H2O <=> Hydrogen sulfide + Pyruvate + Ammonia (R00782, EC 4.4.1.13). Catalysed by cysteine-S-conjugate beta-lyase: aecD.
* L-Cystine <=> Thiocysteine. L-Cystine + H2O <=> Pyruvate + Ammonia + Thiocysteine (R02408, EC 4.4.1.13). Catalysed by cysteine-S-conjugate beta-lyase: aecD.
* D-Alanine <=> D-Alanyl-D-alanine. ATP + 2 D-Alanine <=> ADP + Orthophosphate + D-Alanyl-D-alanine (R01150, EC 6.3.2.4). Catalysed by D-alanine-D-alanine ligase: ddl (CTEST_05870).
* Pyruvate <=> Mercaptopyruvate. Mercaptopyruvate + Thioredoxin <=> Hydrogen sulfide + Pyruvate + Thioredoxin disulfide (R03105, EC 2.8.1.2). Catalysed by thiosulfate/3-mercaptopyruvate sulfurtransferase: thtR (CTEST_02815), CTEST_06290, CTEST_11990.
* Pyruvate <=> Acetate. Pyruvate + Ubiquinone + H2O <=> Acetate + Ubiquinol + CO2 (R03145, EC 1.2.5.1). Catalysed by pyruvate dehydrogenase (quinone): poxB (CTEST_11365).
* L-Cysteine + [Enzyme]-cysteine <=> [Enzyme]-S-sulfanylcysteine. [Enzyme]-cysteine + L-Cysteine <=> [Enzyme]-S-sulfanylcysteine + L-Alanine (R07460, EC 2.8.1.7). Catalysed by cysteine desulfurase: iscS (CTEST_05450).
* Taurine <=> Sulfoacetaldehyde. Taurine + 2-Oxoglutarate <=> Sulfoacetaldehyde + L-Glutamate (R01684, EC 2.6.1.55). Catalysed by taurine---2-oxoglutarate transaminase: CTEST_00365.
* Phosphoenolpyruvate <=> Pyruvate. Nucleoside triphosphate + Pyruvate <=> NDP + Phosphoenolpyruvate (R02320, EC 2.7.1.40). Catalysed by pyruvate kinase: pyk, CTEST_12515.
* 2-Oxoglutarate <=> Succinyl-CoA. 2-Oxoglutarate + CoA + NAD+ <=> Succinyl-CoA + CO2 + NADH + H+ (R08549, EC 1.2.1.105). Catalysed by dihydrolipoyl dehydrogenase: lpd; multifunctional 2-oxoglutarate metabolism enzyme: odhA.
* D-Glutamate <=> D-Glutamine. D-Glutamine + H2O <=> D-Glutamate + Ammonia (R01579, EC 3.5.1.2). Catalysed by glutaminase: glsA; phosphoribosylformylglycinamidine synthase subunit PurQ / glutaminase: purQ.
* Succinate semialdehyde <=> 2,4-Dihydroxyhept-2-enedioate. Succinate semialdehyde + Pyruvate <=> 2,4-Dihydroxyhept-2-enedioate (R01647, EC 4.1.2.52). Catalysed by 4-hydroxy-2-oxoheptanedioate aldolase: hpcH (CTEST_00890).
* (S)-3-Hydroxyisobutyrate <=> (S)-Methylmalonate semialdehyde. (S)-3-Hydroxyisobutyrate + NAD+ <=> (S)-Methylmalonate semialdehyde + NADH + H+ (R05066, EC 1.1.1.31). Catalysed by 3-hydroxyisobutyrate dehydrogenase: mmsB (CTEST_03715).
* (S)-Methylmalonate semialdehyde <=> Propanoyl-CoA. (S)-Methylmalonate semialdehyde + CoA + NAD+ <=> Propanoyl-CoA + CO2 + NADH + H+ (R00935, EC 1.2.1.27). Catalysed by malonate-semialdehyde dehydrogenase (acetylating) / methylmalonate-semialdehyde dehydrogenase: iolA.
* (S)-Methylmalonate semialdehyde <=> L-3-Aminoisobutanoate. L-3-Aminoisobutanoate + 2-Oxoglutarate <=> (S)-Methylmalonate semialdehyde + L-Glutamate (R04188, EC 2.6.1.22). Catalysed by 4-aminobutyrate aminotransferase / (S)-3-amino-2-methylpropionate transaminase / 5-aminovalerate transaminase: gabT.
* 2-Phenylacetamide <=> Phenylacetic acid. 2-Phenylacetamide + H2O <=> Phenylacetic acid + Ammonia (R02540, EC 3.5.1.4). Catalysed by amidase: CTEST_12490.
* 3-Fumarylpyruvate <=> Fumarate + Pyruvate. 3-Fumarylpyruvate + H2O <=> Fumarate + Pyruvate (R01085, EC 3.7.1.5). Catalysed by acylpyruvate hydrolase: faa (CTEST_04140).
* 4-Hydroxyphenylacetate <=> 3,4-Dihydroxyphenylacetate. 4-Hydroxyphenylacetate + Oxygen + NADH + H+ <=> 3,4-Dihydroxyphenylacetate + NAD+ + H2O (R02698, EC 1.14.14.9). Catalysed by 4-hydroxyphenylacetate 3-monooxygenase: nphA1 (CTEST_09800).
* D-Fructose 6-phosphate <=> D-Fructose 1,6-bisphosphate. Diphosphate + D-Fructose 6-phosphate <=> Orthophosphate + D-Fructose 1,6-bisphosphate (R00764, EC 2.7.1.90). Catalysed by ATP-dependent phosphofructokinase / diphosphate-dependent phosphofructokinase: pfkA.
* GTP <=> Guanosine 3'-diphosphate 5'-triphosphate. ATP + GTP <=> AMP + Guanosine 3'-diphosphate 5'-triphosphate (R00429, EC 2.7.6.5). Catalysed by GTP diphosphokinase / guanosine-3',5'-bis(diphosphate) 3'-diphosphatase: relA (CTEST_07405).
* Guanosine 3'-diphosphate 5'-triphosphate <=> Guanosine 3',5'-bis(diphosphate). Guanosine 3'-diphosphate 5'-triphosphate + H2O <=> Guanosine 3',5'-bis(diphosphate) + Orthophosphate (R03409, EC 3.6.1.11, 3.6.1.40). Catalysed by exopolyphosphatase / guanosine-5'-triphosphate,3'-diphosphate pyrophosphatase: CTEST_01595, ppx2 (CTEST_04260).
* Guanosine 3',5'-bis(diphosphate) <=> GDP. Guanosine 3',5'-bis(diphosphate) + H2O <=> GDP + Diphosphate (R00336, EC 3.1.7.2). Catalysed by GTP diphosphokinase / guanosine-3',5'-bis(diphosphate) 3'-diphosphatase: relA.
* GDP <=> GTP. GTP + Pyruvate <=> GDP + Phosphoenolpyruvate (R00430, EC 2.7.1.40). Catalysed by pyruvate kinase: pyk, CTEST_12515.
* GTP <=> 3',5'-Cyclic GMP. GTP <=> 3',5'-Cyclic GMP + Diphosphate (R00434, EC 4.6.1.1). Catalysed by adenylate cyclase: CTEST_01325.
* Guanine <=> GMP. GMP + Diphosphate <=> Guanine + 5-Phospho-alpha-D-ribose 1-diphosphate (R01229, EC 2.4.2.8). Catalysed by hypoxanthine phosphoribosyltransferase: hpt (CTEST_11705).
* Xanthine <=> Xanthosine 5'-phosphate. Xanthosine 5'-phosphate + Diphosphate <=> Xanthine + 5-Phospho-alpha-D-ribose 1-diphosphate (R02142, EC 2.4.2.8). Catalysed by hypoxanthine phosphoribosyltransferase: hpt.
* Xanthosine 5'-phosphate <=> Xanthosine. Xanthosine 5'-phosphate + H2O <=> Xanthosine + Orthophosphate (R02719, EC 3.1.3.5). Catalysed by 5'-nucleotidase: CTEST_09390.
* Xanthosine <=> Xanthine. Xanthosine + Orthophosphate <=> Xanthine + alpha-D-Ribose 1-phosphate (R02297, EC 2.4.2.1). Catalysed by purine-nucleoside phosphorylase: deoD.
* dGTP <=> dGMP. dGTP + H2O <=> dGMP + Diphosphate (R01855, EC 3.6.1.-). Catalysed by XTP/dITP diphosphohydrolase: CTEST_10725.
* dGTP <=> Deoxyguanosine. dGTP + H2O <=> Deoxyguanosine + Triphosphate (R01856, EC 3.1.5.1). Catalysed by dGTPase: CTEST_09465.
* Deoxyguanosine <=> dGMP. dGMP + H2O <=> Deoxyguanosine + Orthophosphate (R01968, EC 3.1.3.5). Catalysed by 5'-nucleotidase: CTEST_09390.
* Deoxyguanosine <=> Guanine. Deoxyguanosine + Orthophosphate <=> Guanine + 2-Deoxy-D-ribose 1-phosphate (R01969, EC 2.4.2.1). Catalysed by purine-nucleoside phosphorylase: deoD.
* GTP <=> dGTP. GTP + Formate <=> dGTP + CO2 + H2O (R11633, EC 1.1.98.6). Catalysed by ribonucleoside-triphosphate reductase (formate): nrdD (CTEST_01950).
* Dihydrofolate <=> Folate. Dihydrofolate + NAD+ <=> Folate + NADH + H+ (R02235, EC 1.5.1.3). Catalysed by dihydrofolate reductase: folA.
* Folate <=> Tetrahydrofolate. Tetrahydrofolate + 2 NAD+ <=> Folate + 2 NADH + 2 H+ (R00937, EC 1.5.1.3). Catalysed by dihydrofolate reductase: folA.
* Tetrahydrofolate <=> 10-Formyltetrahydrofolate. 10-Formyltetrahydrofolate + H2O <=> Formate + Tetrahydrofolate (R00944, EC 3.5.1.10). Catalysed by formyltetrahydrofolate deformylase: purU (CTEST_10720).
* Folinic acid <=> 5,10-Methenyltetrahydrofolate. ATP + Folinic acid + H+ <=> ADP + Orthophosphate + 5,10-Methenyltetrahydrofolate (R02301, EC 6.3.3.2). Catalysed by 5-formyltetrahydrofolate cyclo-ligase: CTEST_03815.
* Tetrahydrofolate <=> 10-Formyltetrahydrofolate. L-Methionyl-tRNA + 10-Formyltetrahydrofolate <=> Tetrahydrofolate + N-Formylmethionyl-tRNA (R03940, EC 2.1.2.9). Catalysed by methionyl-tRNA formyltransferase: fmt (CTEST_07170).
* Tetrahydrofolate <=> 5,10-Methenyltetrahydrofolate. 5'-Phosphoribosylglycinamide + 5,10-Methenyltetrahydrofolate + H2O <=> 5'-Phosphoribosyl-N-formylglycinamide + Tetrahydrofolate (R04326, EC 2.1.2.2). Catalysed by phosphoribosylglycinamide formyltransferase 1: CTEST_03700.
* Folate <=> Tetrahydrofolate. Tetrahydrofolate + 2 NADP+ <=> Folate + 2 NADPH + 2 H+ (R00940, EC 1.5.1.3). Catalysed by dihydrofolate reductase: folA.
* Dihydrofolate <=> Folate. Dihydrofolate + NADP+ <=> Folate + NADPH + H+ (R02236, EC 1.5.1.3). Catalysed by dihydrofolate reductase: folA.
* L-Methionine <=> Methanethiol. O-Acetyl-L-homoserine + Methanethiol <=> L-Methionine + Acetate (R00651, EC 2.5.1.49). Catalysed by O-acetylhomoserine (thiol)-lyase: cysD (CTEST_02650).
* Thiosulfate <=> Sulfite. Thiosulfate + Cyanide ion <=> Sulfite + Thiocyanate (R01931, EC 2.8.1.1). Catalysed by thiosulfate/3-mercaptopyruvate sulfurtransferase: thtR, CTEST_06290, CTEST_11990.
* Adenylyl sulfate <=> P1,P4-Bis(5'-adenosyl)tetraphosphate. Adenylyl sulfate + ATP <=> Sulfate + P1,P4-Bis(5'-adenosyl)tetraphosphate (R01618, EC 2.7.7.53). Catalysed by ATP adenylyltransferase: CTEST_07495.
* AMP <=> Adenine. AMP + H2O <=> Adenine + D-Ribose 5-phosphate (R00182, EC 3.2.2.4). Catalysed by AMP nucleosidase: CTEST_00420.
* Adenosine <=> Adenine. Adenosine + Orthophosphate <=> Adenine + alpha-D-Ribose 1-phosphate (R01561, EC 2.4.2.1). Catalysed by purine-nucleoside phosphorylase: deoD; purine-nucleoside/S-methyl-5'-thioadenosine phosphorylase / adenosine deaminase: CTEST_08905.
* AMP <=> Adenine. AMP + Diphosphate <=> Adenine + 5-Phospho-alpha-D-ribose 1-diphosphate (R00190, EC 2.4.2.7). Catalysed by adenine phosphoribosyltransferase: apt (CTEST_07410).
* P1,P4-Bis(5'-adenosyl)tetraphosphate <=> ADP. ADP + ATP <=> Orthophosphate + P1,P4-Bis(5'-adenosyl)tetraphosphate (R00126, EC 2.7.7.53). Catalysed by ATP adenylyltransferase: CTEST_07495.
* ATP <=> 3',5'-Cyclic AMP. ATP <=> 3',5'-Cyclic AMP + Diphosphate (R00089, EC 4.6.1.1). Catalysed by adenylate cyclase: CTEST_01325.
* dATP <=> dADP. dATP + Pyruvate <=> dADP + Phosphoenolpyruvate (R01138, EC 2.7.1.40). Catalysed by pyruvate kinase: pyk, CTEST_12515.
* dADP <=> dAMP. ATP + dAMP <=> ADP + dADP (R01547, EC 2.7.4.3). Catalysed by adenylate kinase: adk.
* dAMP <=> Deoxyadenosine. dAMP + H2O <=> Deoxyadenosine + Orthophosphate (R02088, EC 3.1.3.5). Catalysed by 5'-nucleotidase: CTEST_09390.
* Deoxyadenosine <=> Deoxyinosine. Deoxyadenosine + H2O <=> Deoxyinosine + Ammonia (R02556, EC 3.5.4.4). Catalysed by adenosine deaminase: add.
* Deoxyadenosine <=> Adenine. Deoxyadenosine + Orthophosphate <=> Adenine + 2-Deoxy-D-ribose 1-phosphate (R02557, EC 2.4.2.1). Catalysed by purine-nucleoside phosphorylase: deoD.
* ATP <=> dATP. ATP + Formate <=> dATP + CO2 + H2O (R11634, EC 1.1.98.6). Catalysed by ribonucleoside-triphosphate reductase (formate): nrdD.
* Methanesulfonic acid <=> Sulfite. Methanesulfonic acid + Reduced FMN + Oxygen <=> FMN + Sulfite + H2O + Formaldehyde (R10206, EC 1.14.14.34, 1.14.14.5). Catalysed by FMN reductase: CTEST_07360.
* 1-(5'-Phosphoribosyl)-5-amino-4-imidazolecarboxamide <=> 5-Amino-4-imidazolecarboxyamide. 1-(5'-Phosphoribosyl)-5-amino-4-imidazolecarboxamide + Diphosphate <=> 5-Amino-4-imidazolecarboxyamide + 5-Phospho-alpha-D-ribose 1-diphosphate (R04378, EC 2.4.2.7). Catalysed by adenine phosphoribosyltransferase: apt.
* Inosine <=> Hypoxanthine. Inosine + H2O <=> Hypoxanthine + D-Ribose (R01770, EC 3.2.2.2). Catalysed by inosine/uridine nucleosidase: IUNH (CTEST_09395).
* Hypoxanthine <=> Deoxyinosine. Deoxyinosine + Orthophosphate <=> Hypoxanthine + 2-Deoxy-D-ribose 1-phosphate (R02748, EC 2.4.2.1). Catalysed by purine-nucleoside phosphorylase: deoD.
* IMP <=> Hypoxanthine. IMP + Diphosphate <=> Hypoxanthine + 5-Phospho-alpha-D-ribose 1-diphosphate (R01132, EC 2.4.2.8). Catalysed by hypoxanthine phosphoribosyltransferase: hpt.
* Dimethylallyl diphosphate <=> tRNA containing 6-isopentenyladenosine. Dimethylallyl diphosphate + tRNA adenine <=> Diphosphate + tRNA containing 6-isopentenyladenosine (R01122, EC 2.5.1.75). Catalysed by tRNA dimethylallyltransferase: miaA (CTEST_07815).
* 3-Methyl-2-oxobutanoic acid <=> L-Valine. L-Valine + Pyruvate <=> 3-Methyl-2-oxobutanoic acid + L-Alanine (R01215, EC 2.6.1.66). Catalysed by alanine-synthesizing transaminase: aspC.
* 2-Oxobutanoate <=> Propanoyl-CoA. 2-Oxobutanoate + CoA <=> Propanoyl-CoA + Formate (R06987, EC 2.3.1.54). Catalysed by formate C-acetyltransferase: pflB.
* D-Fructose 1-phosphate <=> Glycerone phosphate. D-Fructose 1-phosphate <=> Glycerone phosphate + D-Glyceraldehyde (R02568, EC 4.1.2.13). Catalysed by fructose-bisphosphate aldolase, class II: fba.
* D-Fructose 1-phosphate <=> D-Fructose 1,6-bisphosphate. ATP + D-Fructose 1-phosphate <=> ADP + D-Fructose 1,6-bisphosphate (R13203, EC 2.7.1.56). Catalysed by 1-phosphofructokinase: CTEST_07760.
* D-Fructose <=> D-Fructose 1-phosphate. Protein N(pi)-phospho-L-histidine + D-Fructose <=> Protein histidine + D-Fructose 1-phosphate (R03232, EC 2.7.1.202). Catalysed by fructose PTS system EIIBC or EIIC component: CTEST_07765.
* beta-D-Glucose <=> beta-D-Glucose 6-phosphate. ATP + beta-D-Glucose <=> ADP + beta-D-Glucose 6-phosphate (R01600, EC 2.7.1.2). Catalysed by glucokinase: glkA, CTEST_11465.
* beta-D-Glucose <=> beta-D-Glucose 6-phosphate. Polyphosphate + beta-D-Glucose <=> Polyphosphate + beta-D-Glucose 6-phosphate (R02187, EC 2.7.1.63). Catalysed by polyphosphate glucokinase: ppgK.
* alpha-D-Glucose 6-phosphate <=> alpha-D-Glucose. Protein N(pi)-phospho-L-histidine + D-Glucose <=> Protein histidine + alpha-D-Glucose 6-phosphate (R02738, EC 2.7.1.199). Catalysed by sugar PTS system EIIA component: CTEST_05400, CTEST_05410, CTEST_11505; glucose PTS system EIICB or EIICBA component: CTEST_05395.
* CTP <=> CMP. CTP + H2O <=> CMP + Diphosphate (R00515, EC 3.6.1.-). Catalysed by nucleoside triphosphate pyrophosphatase: CTEST_02835.
* CMP <=> Cytidine. CMP + H2O <=> Cytidine + Orthophosphate (R00511, EC 3.1.3.5). Catalysed by 5'-nucleotidase: CTEST_09390.
* Cytidine <=> Uridine. Cytidine + H2O <=> Uridine + Ammonia (R01878, EC 3.5.4.5). Catalysed by cytidine deaminase: cdd (CTEST_08520).
* Uridine <=> Uracil. Uridine + H2O <=> Uracil + D-Ribose (R01080, EC 3.2.2.3). Catalysed by inosine/uridine nucleosidase: IUNH.
* CDP <=> CMP. ATP + CMP <=> ADP + CDP (R00512, EC 2.7.4.25). Catalysed by CMP/dCMP kinase: cmk (CTEST_06305).
* dCTP <=> dUTP. dCTP + H2O <=> dUTP + Ammonia (R02325, EC 3.5.4.13). Catalysed by dCTP deaminase: dcd (CTEST_12235).
* dUDP <=> dUMP. ATP + dUMP <=> ADP + dUDP (R02098, EC 2.7.4.9). Catalysed by dTMP kinase: CTEST_03135.
* dUTP <=> UTP. UTP + Formate <=> dUTP + CO2 + H2O (R11635, EC 1.1.98.6). Catalysed by ribonucleoside-triphosphate reductase (formate): nrdD.
* CTP <=> dCTP. CTP + Formate <=> dCTP + CO2 + H2O (R11636, EC 1.1.98.6). Catalysed by ribonucleoside-triphosphate reductase (formate): nrdD.
* L-Serine <=> Dehydroalanine. L-Serine <=> Dehydroalanine + H2O (R00590, EC 4.3.1.17). Catalysed by L-serine dehydratase: sdaA.
* L-Serine <=> 5,10-Methylenetetrahydromethanopterin. L-Serine + 5,6,7,8-Tetrahydromethanopterin <=> 5,10-Methylenetetrahydromethanopterin + Glycine + H2O (R09099, EC 2.1.2.1). Catalysed by glycine hydroxymethyltransferase: glyA.
* Chitobiose <=> N-Acetyl-D-glucosamine. Chitobiose + H2O <=> 2 N-Acetyl-D-glucosamine (R00022, EC 3.2.1.52). Catalysed by beta-N-acetylhexosaminidase: CTEST_12260.
* Uroporphyrinogen I <=> Coproporphyrinogen I. Uroporphyrinogen I <=> Coproporphyrinogen I + 4 CO2 (R04972, EC 4.1.1.37). Catalysed by uroporphyrinogen decarboxylase: hemE.
* Heme <=> Heme O. Heme + H2O + trans,trans-Farnesyl diphosphate <=> Heme O + Diphosphate (R07411, EC 2.5.1.141). Catalysed by heme o synthase: ctaB (CTEST_07050).
* Heme O <=> Heme A. Heme O + H2O + 2 Acceptor <=> Heme A + 2 Reduced acceptor (R07412, EC 1.17.99.9). Catalysed by heme a synthase: ctaA (CTEST_07040).
* Heme <=> Biliverdin. Heme + 6 Reduced ferredoxin + 3 Oxygen + 6 H+ <=> Biliverdin + Fe2+ + CO + 6 Oxidized ferredoxin + 3 H2O (R11579, EC 1.14.15.20). Catalysed by heme oxygenase (biliverdin-producing, ferredoxin): CTEST_00385.
* Hydroxyproline <=> L-1-Pyrroline-3-hydroxy-5-carboxylate. Hydroxyproline + NAD+ <=> L-1-Pyrroline-3-hydroxy-5-carboxylate + NADH + H+ (R03291, EC 1.5.1.2). Catalysed by pyrroline-5-carboxylate reductase: proC.
* Hydroxyproline <=> L-1-Pyrroline-3-hydroxy-5-carboxylate. Hydroxyproline + NADP+ <=> L-1-Pyrroline-3-hydroxy-5-carboxylate + NADPH + H+ (R03293, EC 1.5.1.2). Catalysed by pyrroline-5-carboxylate reductase: proC.
* alpha-D-Ribose 1-phosphate <=> D-Ribose 5-phosphate (R01057, EC 5.4.2.2). Catalysed by phosphoglucomutase: celB.
* UMP <=> UTP. UTP + H2O <=> UMP + Diphosphate (R00662, EC 3.6.1.-). Catalysed by nucleoside triphosphate pyrophosphatase: CTEST_02835.
* UMP <=> Uridine. UMP + H2O <=> Uridine + Orthophosphate (R00963, EC 3.1.3.5). Catalysed by 5'-nucleotidase: CTEST_09390.
* UMP <=> Uracil. UMP + Diphosphate <=> Uracil + 5-Phospho-alpha-D-ribose 1-diphosphate (R00966, EC 2.4.2.9). Catalysed by uracil phosphoribosyltransferase: upp (CTEST_02750); pyrimidine operon attenuation protein / uracil phosphoribosyltransferase: pyrR (CTEST_07235).
* Thiamin diphosphate <=> Thiamin monophosphate. Thiamin diphosphate + H2O <=> Thiamin monophosphate + Orthophosphate (R00615, EC 3.6.1.-). Catalysed by ribosome biogenesis GTPase / thiamine phosphate phosphatase: CTEST_03200.
* Thiamin diphosphate <=> Thiamin triphosphate. Thiamin diphosphate + ADP <=> Thiamin triphosphate + AMP (R11319, EC 2.7.4.3). Catalysed by adenylate kinase: adk.
* Inositol 1-phosphate <=> myo-Inositol. Inositol 1-phosphate + H2O <=> myo-Inositol + Orthophosphate (R01185, EC 3.1.3.25). Catalysed by myo-inositol-1(or 4)-monophosphatase: suhB, impA.
* 1-Phosphatidyl-D-myo-inositol <=> Phosphatidyl-myo-inositol monomannoside. GDP-D-mannose + 1-Phosphatidyl-D-myo-inositol <=> GDP + Phosphatidyl-myo-inositol monomannoside (R12038, EC 2.4.1.345). Catalysed by phosphatidyl-myo-inositol alpha-mannosyltransferase: pimA (CTEST_07480).
* Triacylated phosphatidyl-myo-inositol monomannoside <=> Triacylated phosphatidyl-myo-inositol dimannoside. GDP-D-mannose + Triacylated phosphatidyl-myo-inositol monomannoside <=> GDP + Triacylated phosphatidyl-myo-inositol dimannoside (R12041, EC 2.4.1.346). Catalysed by phosphatidyl-myo-inositol dimannoside synthase: pimB (CTEST_09050).
* Phosphatidyl-myo-inositol monomannoside <=> Phosphatidyl-myo-inositol dimannoside. GDP-D-mannose + Phosphatidyl-myo-inositol monomannoside <=> GDP + Phosphatidyl-myo-inositol dimannoside (R12040, EC 2.4.1.346). Catalysed by phosphatidyl-myo-inositol dimannoside synthase: pimB.
* 2-Polyprenyl-6-methoxy-1,4-benzoquinone <=> 2-Polyprenyl-3-methyl-6-methoxy-1,4-benzoquinone. 2-Polyprenyl-6-methoxy-1,4-benzoquinone + S-Adenosyl-L-methionine <=> 2-Polyprenyl-3-methyl-6-methoxy-1,4-benzoquinone + S-Adenosyl-L-homocysteine (R08774). Catalysed by demethylmenaquinone methyltransferase / 2-methoxy-6-polyprenyl-1,4-benzoquinol methylase: ubiE.
* meso-2,6-Diaminoheptanedioate <=> UDP-N-acetylmuramoyl-L-alanyl-gamma-D-glutamyl-meso-2,6-diaminopimelate. ATP + UDP-N-acetylmuramoyl-L-alanyl-D-glutamate + meso-2,6-Diaminoheptanedioate <=> ADP + Orthophosphate + UDP-N-acetylmuramoyl-L-alanyl-gamma-D-glutamyl-meso-2,6-diaminopimelate (R02788, EC 6.3.2.13). Catalysed by UDP-N-acetylmuramoyl-L-alanyl-D-glutamate--2,6-diaminopimelate ligase: murE (CTEST_08950).
* UDP-N-acetylmuramoyl-L-alanyl-gamma-D-glutamyl-meso-2,6-diaminopimelate <=> UDP-N-acetylmuramoyl-L-alanyl-D-glutamyl-6-carboxy-L-lysyl-D-alanyl-D-alanine. ATP + UDP-N-acetylmuramoyl-L-alanyl-gamma-D-glutamyl-meso-2,6-diaminopimelate + D-Alanyl-D-alanine <=> ADP + Orthophosphate + UDP-N-acetylmuramoyl-L-alanyl-D-glutamyl-6-carboxy-L-lysyl-D-alanyl-D-alanine (R04617, EC 6.3.2.10). Catalysed by UDP-N-acetylmuramoyl-tripeptide--D-alanyl-D-alanine ligase: murF (CTEST_08945).
* UDP-N-acetylmuramoyl-L-alanyl-D-glutamyl-6-carboxy-L-lysyl-D-alanyl-D-alanine <=> Undecaprenyl-diphospho-N-acetylmuramoyl-L-alanyl-D-glutamyl-meso-2,6-diaminopimeloyl-D-alanyl-D-alanine. UDP-N-acetylmuramoyl-L-alanyl-D-glutamyl-6-carboxy-L-lysyl-D-alanyl-D-alanine + di-trans,poly-cis-Undecaprenyl phosphate <=> UMP + Undecaprenyl-diphospho-N-acetylmuramoyl-L-alanyl-D-glutamyl-meso-2,6-diaminopimeloyl-D-alanyl-D-alanine (R05630, EC 2.7.8.13). Catalysed by phospho-N-acetylmuramoyl-pentapeptide-transferase: mraY (CTEST_08940).
* Undecaprenyl-diphospho-N-acetylmuramoyl-L-alanyl-D-glutamyl-meso-2,6-diaminopimeloyl-D-alanyl-D-alanine <=> Undecaprenyl-diphospho-N-acetylmuramoyl-(N-acetylglucosamine)-L-alanyl-D-glutamyl-meso-2,6-diaminopimeloyl-D-alanyl-D-alanine. Undecaprenyl-diphospho-N-acetylmuramoyl-L-alanyl-D-glutamyl-meso-2,6-diaminopimeloyl-D-alanyl-D-alanine + UDP-N-acetyl-alpha-D-glucosamine <=> Undecaprenyl-diphospho-N-acetylmuramoyl-(N-acetylglucosamine)-L-alanyl-D-glutamyl-meso-2,6-diaminopimeloyl-D-alanyl-D-alanine + UDP (R05032, EC 2.4.1.227). Catalysed by UDP-N-acetylglucosamine--N-acetylmuramyl-(pentapeptide) pyrophosphoryl-undecaprenol N-acetylglucosamine transferase: murG (CTEST_08925).
* Sucrose <=> D-Glucose + D-Fructose. Sucrose + H2O <=> D-Fructose + D-Glucose (R00801, EC 3.2.1.26). Catalysed by beta-fructofuranosidase: CTEST_04900, CTEST_11550.
* UDP-glucose <=> alpha,alpha'-Trehalose 6-phosphate. UDP-glucose + alpha-D-Glucose 6-phosphate <=> UDP + alpha,alpha'-Trehalose 6-phosphate (R02737, EC 2.4.1.15). Catalysed by trehalose 6-phosphate synthase: otsA (CTEST_11415).
* alpha,alpha'-Trehalose 6-phosphate <=> D-Glucose. H2O + alpha,alpha'-Trehalose 6-phosphate <=> D-Glucose + D-Glucose 6-phosphate (R00837, EC 3.2.1.93). Catalysed by trehalose-6-phosphate hydrolase: treA (CTEST_01880).
* alpha,alpha'-Trehalose 6-phosphate <=> alpha,alpha-Trehalose. alpha,alpha'-Trehalose 6-phosphate + H2O <=> alpha,alpha-Trehalose + Orthophosphate (R02778, EC 3.1.3.12). Catalysed by trehalose 6-phosphate phosphatase: otsB (CTEST_11425).
* O-Succinyl-L-homoserine <=> 2-Oxobutanoate. O-Succinyl-L-homoserine + H2O <=> 2-Oxobutanoate + Succinate + Ammonia (R00999, EC 2.5.1.48). Catalysed by cystathionine gamma-synthase: metB.
* O-Succinyl-L-homoserine <=> L-Homocysteine. O-Succinyl-L-homoserine + Hydrogen sulfide <=> L-Homocysteine + Succinate (R01288, EC 2.5.1.48). Catalysed by cystathionine gamma-synthase: metB.
* (Indol-3-yl)acetamide <=> Indole-3-acetate. (Indol-3-yl)acetamide + H2O <=> Indole-3-acetate + Ammonia (R03096, EC 3.5.1.4). Catalysed by amidase: CTEST_12490.
* Phenylacetyl-CoA <=> Phenylacetic acid. Phenylacetyl-CoA + H2O <=> Phenylacetic acid + CoA (R09840, EC 3.1.2.-). Catalysed by acyl-CoA thioesterase: CTEST_12825.
* 3-Oxoadipate <=> 2-Maleylacetate. 3-Oxoadipate + NAD+ <=> 2-Maleylacetate + NADH + H+ (R02988, EC 1.3.1.32). Catalysed by maleylacetate reductase: CTEST_02395.
* 3-Oxoadipate <=> 2-Maleylacetate. 3-Oxoadipate + NADP+ <=> 2-Maleylacetate + NADPH + H+ (R02989, EC 1.3.1.32). Catalysed by maleylacetate reductase: CTEST_02395.
* 3-Hydroxyanthranilate <=> Cinnavalininate. 2 3-Hydroxyanthranilate + 4 Oxygen <=> Cinnavalininate + 2 Superoxide + 2 Hydrogen peroxide + 2 H+ (R02670, EC 1.11.1.6). Catalysed by catalase: katA (CTEST_01090).
* Nicotinate D-ribonucleotide <=> Nicotinate. Nicotinate D-ribonucleotide + Diphosphate + ADP + Orthophosphate <=> Nicotinate + 5-Phospho-alpha-D-ribose 1-diphosphate + ATP + H2O + H+ (R01724, EC 6.3.4.21). Catalysed by nicotinate phosphoribosyltransferase: pncB1 (CTEST_10775).
* Nicotinate D-ribonucleotide <=> Deamino-NAD+. Deamino-NAD+ + H2O <=> AMP + Nicotinate D-ribonucleotide (R03004, EC 3.6.1.22). Catalysed by NAD+ diphosphatase: CTEST_03280.
* Nicotinate D-ribonucleotide <=> Nicotinate D-ribonucleoside. Nicotinate D-ribonucleotide + H2O <=> Nicotinate D-ribonucleoside + Orthophosphate (R03346, EC 3.1.3.5). Catalysed by 5'-nucleotidase: CTEST_09390.
* Nicotinate D-ribonucleoside <=> Nicotinate. Nicotinate D-ribonucleoside + Orthophosphate <=> Nicotinate + alpha-D-Ribose 1-phosphate + H+ (R02295, EC 2.4.2.1). Catalysed by purine-nucleoside phosphorylase: deoD.
* NAD+ <=> NADP+. ATP + NAD+ <=> ADP + NADP+ (R00104, EC 2.7.1.23). Catalysed by NAD+ kinase: ppnK (CTEST_06220).
* NAD+ <=> Nicotinamide. NAD+ + Histone N6-acetyl-L-lysine + H2O <=> Nicotinamide + Histone-L-lysine + O-Acetyl-ADP-ribose + H+ (R10633, EC 2.3.1.286). Catalysed by NAD-dependent protein deacetylase/lipoamidase: cobB2 (CTEST_00600).
* NAD+ <=> Nicotinamide. NAD+ + Protein N6-acetyl-L-lysine + H2O <=> Nicotinamide + Protein lysine + O-Acetyl-ADP-ribose + H+ (R10634, EC 2.3.1.286). Catalysed by NAD-dependent protein deacetylase/lipoamidase: cobB2.
* dGDP <=> dGTP. dGTP + Pyruvate <=> dGDP + Phosphoenolpyruvate (R01858, EC 2.7.1.40). Catalysed by pyruvate kinase: pyk, CTEST_12515.
* dGDP <=> dGMP. ATP + dGMP <=> ADP + dGDP (R02090, EC 2.7.4.8). Catalysed by guanylate kinase: gmk.
* dCDP <=> dCMP. ATP + dCMP <=> ADP + dCDP (R01665, EC 2.7.4.25). Catalysed by CMP/dCMP kinase: cmk.
